One subsystem of AGORA2 Enterococcus faecium UAA911, a genome-scale metabolic model of Enterococcus faecium UAA911, version 2.01: 4 reactions and 8 genes.

- 4 Fe2+ + 4 H+ + O2 -> 4 Fe3+ + 2 H2O in the cytosol. Ferroxidase (EC 1.16.3.1), encoded by SMQ_RS16640 or SMQ_RS16285 or SMQ_RS14355 or SMQ_RS16960. MetaNetX MNXR2250.
- ATP + GTP -> AMP + Guanosine 3-diphosphate 5-triphosphate + H+ in the cytosol. GTP diphosphokinase (EC 2.7.6.5), encoded by (SMQ_RS12795 or SMQ_RS17750) or SMQ_RS12905. MetaNetX MNXR69192.
- ATP + Riboflavin -> ADP + FMN + H+ in the cytosol. Riboflavin Kinase (EC 2.7.1.26), encoded by 1157478.3.2250_17_19.peg. KEGG R00549; MetaNetX MNXR103429.
- ATP + FMN + H+ -> FAD + Diphosphate in the cytosol. FMN Adenylyltransferase (EC 2.7.7.2), encoded by 1157478.3.2250_17_19.peg. Rhea 17240; KEGG R00161; MetaNetX MNXR95501.

Subsystem: Vitamin B2 metabolism